One subsystem of Finegoldia_0 (cgj-tang/MAMBO_MCMC_run), a genome-scale metabolic model of an organism or community that the file does not name: 108 reactions and 69 genes.
The model file names no subsystems; reactions are grouped by the subsystem or pathway that their identifiers have in BiGG, VMH, KEGG or MetaCyc, so a group may be only a fragment of its pathway.

1. Dipeptide transport via ABC system (met-ala), EC 3.A.1.5.-
   H2O [cytosol_0] + ATP [cytosol_0] + met-L-ala-L [extracellular_0] -> ADP [cytosol_0] + Phosphate [cytosol_0] + H+ [cytosol_0] + met-L-ala-L [cytosol_0]
   Genes: (kb|g.1997.peg.1552) or ((kb|g.1997.peg.992) or (kb|g.1997.peg.1087) or (kb|g.1997.peg.809)) or ((kb|g.1997.peg.8) or (kb|g.1997.peg.1398)) or ((kb|g.1997.peg.838) or (kb|g.1997.peg.1749) or (kb|g.1997.peg.932)) or ((kb|g.1997.peg.1756) or (kb|g.1997.peg.682))

2. Dipeptide transport via ABC system (ala-leu), EC 3.6.3.23, 3.A.1.5.-
   H2O [cytosol_0] + ATP [cytosol_0] + Ala-Leu [extracellular_0] -> ADP [cytosol_0] + Phosphate [cytosol_0] + H+ [cytosol_0] + Ala-Leu [cytosol_0]
   Genes: (kb|g.1997.peg.1552) or ((kb|g.1997.peg.992) or (kb|g.1997.peg.1087) or (kb|g.1997.peg.809)) or ((kb|g.1997.peg.8) or (kb|g.1997.peg.1398)) or ((kb|g.1997.peg.838) or (kb|g.1997.peg.1749) or (kb|g.1997.peg.932)) or ((kb|g.1997.peg.1756) or (kb|g.1997.peg.682))

3. Gly-Cys ABC transporters, EC 3.A.1.5.-
   H2O [cytosol_0] + ATP [cytosol_0] + Gly-Cys [extracellular_0] -> ADP [cytosol_0] + Phosphate [cytosol_0] + Gly-Cys [cytosol_0]
   Genes: (kb|g.1997.peg.1552) or ((kb|g.1997.peg.992) or (kb|g.1997.peg.1087) or (kb|g.1997.peg.809)) or ((kb|g.1997.peg.8) or (kb|g.1997.peg.1398)) or ((kb|g.1997.peg.838) or (kb|g.1997.peg.1749) or (kb|g.1997.peg.932)) or ((kb|g.1997.peg.1756) or (kb|g.1997.peg.682))

4. L-methionine R-oxide transport via ABC system
   H2O [cytosol_0] + ATP [cytosol_0] + L-methionine R-oxide [extracellular_0] -> ADP [cytosol_0] + Phosphate [cytosol_0] + H+ [cytosol_0] + L-methionine R-oxide [cytosol_0]
   Genes: ((kb|g.1997.peg.106) or (kb|g.1997.peg.934)) and ((kb|g.1997.peg.29) or (kb|g.1997.peg.823)) and unknown gene

5. GLUt4i
   L-Glutamate [extracellular_0] + Na+ [extracellular_0] <-> L-Glutamate [cytosol_0] + Na+ [cytosol_0]
   Genes: (kb|g.1997.peg.500) or (kb|g.1997.peg.219)

6. GLUt2
   L-Glutamate [extracellular_0] + H+ [extracellular_0] <-> L-Glutamate [cytosol_0] + H+ [cytosol_0]
   Genes: (kb|g.1997.peg.500) or (kb|g.1997.peg.219)

7. methanesulfonate transport via ABC system
   H2O [cytosol_0] + ATP [cytosol_0] + methanesulfonate [extracellular_0] -> ADP [cytosol_0] + Phosphate [cytosol_0] + H+ [cytosol_0] + methanesulfonate [cytosol_0]
   Genes: unknown genes and (kb|g.1997.peg.650)

8. Orthophosphate-ABC transport, EC 3.6.3.27, 3.A.1.7.-, 7.3.2.1
   H2O [cytosol_0] + ATP [cytosol_0] + Phosphate [extracellular_0] <-> ADP [cytosol_0] + 2 Phosphate [cytosol_0] + H+ [cytosol_0]
   Genes: ((kb|g.1997.peg.108) or (kb|g.1997.peg.1366)) and ((kb|g.1997.peg.1021) or (kb|g.1997.peg.302)) and (kb|g.1997.peg.1680) and ((kb|g.1997.peg.1546) or (kb|g.1997.peg.279))

9. Gly-Try ABC transporters, EC 3.A.1.5.-
   H2O [cytosol_0] + ATP [cytosol_0] + Gly-Tyr [extracellular_0] -> ADP [cytosol_0] + Phosphate [cytosol_0] + Gly-Tyr [cytosol_0]
   Genes: (kb|g.1997.peg.1552) or ((kb|g.1997.peg.992) or (kb|g.1997.peg.1087) or (kb|g.1997.peg.809)) or ((kb|g.1997.peg.8) or (kb|g.1997.peg.1398)) or ((kb|g.1997.peg.838) or (kb|g.1997.peg.1749) or (kb|g.1997.peg.932)) or ((kb|g.1997.peg.1756) or (kb|g.1997.peg.682))

10. Spermidine-ABC transport, EC 3.6.3.31
   H2O [cytosol_0] + ATP [cytosol_0] + Spermidine [extracellular_0] -> ADP [cytosol_0] + Phosphate [cytosol_0] + H+ [cytosol_0] + Spermidine [cytosol_0]
   Genes: unknown gene and (kb|g.1997.peg.107) and unknown gene and (kb|g.1997.peg.287) and (kb|g.1997.peg.192) and unknown gene and (kb|g.1997.peg.661)

11. Galactitol transport via PEP:Pyr PTS
   Phosphoenolpyruvate [cytosol_0] + Dulcose [extracellular_0] <-> Pyruvate [cytosol_0] + Galactitol 1-phosphate [cytosol_0]
   Genes: unknown gene and (kb|g.1997.peg.525) and (kb|g.1997.peg.364) and unknown genes

12. Glucose-phosphotransferase (PTS) system
   D-Glucose [extracellular_0] + Phosphoenolpyruvate [cytosol_0] <-> Pyruvate [cytosol_0] + D-glucose-6-phosphate [cytosol_0]
   Genes: unknown genes and (kb|g.1997.peg.525) and (kb|g.1997.peg.364) and unknown gene

13. D-fructose transport via PEP:Pyr PTS
   Phosphoenolpyruvate [cytosol_0] + D-Fructose [extracellular_0] <-> Pyruvate [cytosol_0] + D-fructose-1-phosphate [cytosol_0]
   Genes: (kb|g.1997.peg.525) and (kb|g.1997.peg.364) and (kb|g.1997.peg.811) and (kb|g.1997.peg.811) and (kb|g.1997.peg.811)

14. salicin transport via PEP:Pyr PTS
   Phosphoenolpyruvate [cytosol_0] + Salicin [extracellular_0] <-> Pyruvate [cytosol_0] + Salicin-6P [cytosol_0]
   Genes: (kb|g.1997.peg.525) and unknown gene and (kb|g.1997.peg.364) and unknown genes

15. mannitol transport via PEP:Pyr PTS
   Phosphoenolpyruvate [cytosol_0] + D-Mannitol [extracellular_0] <-> Pyruvate [cytosol_0] + D-mannitol-1-phosphate [cytosol_0]
   Genes: (kb|g.1997.peg.525) and unknown gene and (kb|g.1997.peg.364) and unknown genes

16. D-sorbitol transport via PEP:Pyr PTS
   Phosphoenolpyruvate [cytosol_0] + Sorbitol [extracellular_0] <-> Pyruvate [cytosol_0] + Sorbitol 6-phosphate [cytosol_0]
   Genes: (kb|g.1997.peg.525) and (kb|g.1997.peg.364) and unknown genes

17. D-glucosamine transport via PEP:Pyr PTS
   Phosphoenolpyruvate [cytosol_0] + GLUM [extracellular_0] <-> Pyruvate [cytosol_0] + D-Glucosamine phosphate [cytosol_0]
   Genes: (kb|g.1997.peg.525) and (kb|g.1997.peg.364)

18. N-Acetyl-D-glucosamine transport via PEP:Pyr PTS
   Phosphoenolpyruvate [cytosol_0] + N-Acetyl-D-glucosamine [extracellular_0] <-> Pyruvate [cytosol_0] + N-Acetyl-D-glucosamine 6-phosphate [cytosol_0]
   Genes: unknown gene and (kb|g.1997.peg.525) and (kb|g.1997.peg.364) and unknown gene

19. trehalose transport via PEP:Pyr PTS
   Phosphoenolpyruvate [cytosol_0] + TRHL [extracellular_0] <-> Pyruvate [cytosol_0] + Trehalose 6-phosphate [cytosol_0]
   Genes: unknown gene and (kb|g.1997.peg.525) and (kb|g.1997.peg.364) and unknown gene

20. D-mannose transport via PEP:Pyr PTS
   Phosphoenolpyruvate [cytosol_0] + D-Mannose [extracellular_0] <-> Pyruvate [cytosol_0] + D-mannose-6-phosphate [cytosol_0]
   Genes: (kb|g.1997.peg.525) and unknown genes and (kb|g.1997.peg.364) and unknown gene

21. sucrose transport via PEP:Pyr PTS
   Phosphoenolpyruvate [cytosol_0] + Sucrose [extracellular_0] <-> Pyruvate [cytosol_0] + 6-Phosphosucrose [cytosol_0]
   Genes: (kb|g.1997.peg.525) and (kb|g.1997.peg.364) and unknown genes

22. maltose transport via PEP:Pyr PTS
   Phosphoenolpyruvate [cytosol_0] + Maltose [extracellular_0] <-> Pyruvate [cytosol_0] + maltose-6-phosphate [cytosol_0]
   Genes: (kb|g.1997.peg.525) and (kb|g.1997.peg.364) and unknown genes

23. arbutin transport via PEP:Pyr PTS
   Phosphoenolpyruvate [cytosol_0] + Ursin [extracellular_0] <-> Pyruvate [cytosol_0] + Arbutin-6P [cytosol_0]
   Genes: (kb|g.1997.peg.525) and unknown gene and (kb|g.1997.peg.364) and unknown genes

24. sulfoacetate transport via ABC system
   H2O [cytosol_0] + ATP [cytosol_0] + Sulfoacetate [extracellular_0] -> ADP [cytosol_0] + Phosphate [cytosol_0] + H+ [cytosol_0] + Sulfoacetate [cytosol_0]
   Genes: unknown genes and (kb|g.1997.peg.650)

25. sn-Glycerol ABC transport, EC 3.6.3.20, 7.6.2.j
   H2O [cytosol_0] + ATP [cytosol_0] + Glycerol-3-phosphate [extracellular_0] -> ADP [cytosol_0] + Phosphate [cytosol_0] + H+ [cytosol_0] + Glycerol-3-phosphate [cytosol_0]
   Genes: kb|g.1997.peg.697

26. potassium transport out via proton antiport, EC 2.A.37.-.-
   H+ [extracellular_0] + K+ [cytosol_0] <-> H+ [cytosol_0] + K+ [extracellular_0]
   Genes: (kb|g.1997.peg.675) or (kb|g.1997.peg.270)

27. Dipeptide transport via ABC system (cgly), EC 3.6.3.23, 3.A.1.5.-
   H2O [cytosol_0] + ATP [cytosol_0] + Cys-Gly [extracellular_0] -> ADP [cytosol_0] + Phosphate [cytosol_0] + H+ [cytosol_0] + Cys-Gly [cytosol_0]
   Genes: (kb|g.1997.peg.1552) or ((kb|g.1997.peg.992) or (kb|g.1997.peg.1087) or (kb|g.1997.peg.809)) or ((kb|g.1997.peg.8) or (kb|g.1997.peg.1398)) or ((kb|g.1997.peg.838) or (kb|g.1997.peg.1749) or (kb|g.1997.peg.932)) or ((kb|g.1997.peg.1756) or (kb|g.1997.peg.682))

28. Dipeptide transport via ABC system (ala-glu), EC 3.A.1.5.-
   H2O [cytosol_0] + ATP [cytosol_0] + ala-L-glu-L [extracellular_0] -> ADP [cytosol_0] + Phosphate [cytosol_0] + H+ [cytosol_0] + ala-L-glu-L [cytosol_0]
   Genes: (kb|g.1997.peg.1552) or ((kb|g.1997.peg.992) or (kb|g.1997.peg.1087) or (kb|g.1997.peg.809)) or ((kb|g.1997.peg.8) or (kb|g.1997.peg.1398)) or ((kb|g.1997.peg.838) or (kb|g.1997.peg.1749) or (kb|g.1997.peg.932)) or ((kb|g.1997.peg.1756) or (kb|g.1997.peg.682))

29. L-Methionine ABC transport, EC 3.6.3.22
   H2O [cytosol_0] + ATP [cytosol_0] + L-Methionine [extracellular_0] -> ADP [cytosol_0] + Phosphate [cytosol_0] + L-Methionine [cytosol_0] + H+ [cytosol_0]
   Genes: ((kb|g.1997.peg.106) or (kb|g.1997.peg.934)) and ((kb|g.1997.peg.29) or (kb|g.1997.peg.823)) and unknown gene

30. Nitrate-ABC transport, EC 3.6.3.26, 7.3.2.e
   H2O [cytosol_0] + ATP [cytosol_0] + Nitrate [extracellular_0] -> ADP [cytosol_0] + Phosphate [cytosol_0] + H+ [cytosol_0] + Nitrate [cytosol_0]
   Genes: kb|g.1997.peg.402

31. Xanthine ion-coupled transport, EC 2.A.40.-.-
   H+ [extracellular_0] + XAN [extracellular_0] <-> H+ [cytosol_0] + XAN [cytosol_0]
   Genes: kb|g.1997.peg.863

32. Dipeptide transport via ABC system (gly-asp), EC 3.6.3.23
   H2O [cytosol_0] + ATP [cytosol_0] + gly-asp-L [extracellular_0] -> ADP [cytosol_0] + Phosphate [cytosol_0] + H+ [cytosol_0] + gly-asp-L [cytosol_0]
   Genes: (kb|g.1997.peg.1552) or ((kb|g.1997.peg.992) or (kb|g.1997.peg.1087) or (kb|g.1997.peg.809)) or ((kb|g.1997.peg.8) or (kb|g.1997.peg.1398)) or ((kb|g.1997.peg.838) or (kb|g.1997.peg.1749) or (kb|g.1997.peg.932)) or ((kb|g.1997.peg.1756) or (kb|g.1997.peg.682))

33. hexanesulfonate transport via ABC system
   H2O [cytosol_0] + ATP [cytosol_0] + hexanesulfonate [extracellular_0] -> ADP [cytosol_0] + Phosphate [cytosol_0] + H+ [cytosol_0] + hexanesulfonate [cytosol_0]
   Genes: unknown genes and (kb|g.1997.peg.650)

34. cytochrome oxidase bo3 (ubiquinol-8: 2.5 protons)
   0.5 O2 [cytosol_0] + 2.5 H+ [cytosol_0] + Ubiquinol-8 [cytosol_0] -> H2O [cytosol_0] + 2.5 H+ [extracellular_0] + Ubiquinone-8 [cytosol_0]
   Genes: unknown genes and ((kb|g.1997.peg.249) or (kb|g.1997.peg.415))

35. Dipeptide transport via ABC system (ala-his), EC 3.6.3.23, 3.A.1.5.-
   H2O [cytosol_0] + ATP [cytosol_0] + Ala-His [extracellular_0] -> ADP [cytosol_0] + Phosphate [cytosol_0] + H+ [cytosol_0] + Ala-His [cytosol_0]
   Genes: (kb|g.1997.peg.1552) or ((kb|g.1997.peg.992) or (kb|g.1997.peg.1087) or (kb|g.1997.peg.809)) or ((kb|g.1997.peg.8) or (kb|g.1997.peg.1398)) or ((kb|g.1997.peg.838) or (kb|g.1997.peg.1749) or (kb|g.1997.peg.932)) or ((kb|g.1997.peg.1756) or (kb|g.1997.peg.682))

36. Gly-Leu ABC transporters, EC 3.A.1.5.-
   H2O [cytosol_0] + ATP [cytosol_0] + Gly-Leu [extracellular_0] -> ADP [cytosol_0] + Phosphate [cytosol_0] + Gly-Leu [cytosol_0]
   Genes: (kb|g.1997.peg.1552) or ((kb|g.1997.peg.992) or (kb|g.1997.peg.1087) or (kb|g.1997.peg.809)) or ((kb|g.1997.peg.8) or (kb|g.1997.peg.1398)) or ((kb|g.1997.peg.838) or (kb|g.1997.peg.1749) or (kb|g.1997.peg.932)) or ((kb|g.1997.peg.1756) or (kb|g.1997.peg.682))

37. Dipeptide transport via ABC system (ala-asp), EC 3.6.3.23, 3.A.1.5.-
   H2O [cytosol_0] + ATP [cytosol_0] + ala-L-asp-L [extracellular_0] -> ADP [cytosol_0] + Phosphate [cytosol_0] + H+ [cytosol_0] + ala-L-asp-L [cytosol_0]
   Genes: (kb|g.1997.peg.1552) or ((kb|g.1997.peg.992) or (kb|g.1997.peg.1087) or (kb|g.1997.peg.809)) or ((kb|g.1997.peg.8) or (kb|g.1997.peg.1398)) or ((kb|g.1997.peg.838) or (kb|g.1997.peg.1749) or (kb|g.1997.peg.932)) or ((kb|g.1997.peg.1756) or (kb|g.1997.peg.682))

38. chromate transport out via proton antiport, EC 2.A.51.-.-
   H+ [extracellular_0] + chromate [cytosol_0] <-> H+ [cytosol_0] + chromate [extracellular_0]
   Genes: kb|g.1997.peg.821

39. Taurine-ABC transport, EC 3.6.3.36, 3.A.1.17.-
   H2O [cytosol_0] + ATP [cytosol_0] + Taurine [extracellular_0] -> ADP [cytosol_0] + Phosphate [cytosol_0] + H+ [cytosol_0] + Taurine [cytosol_0]
   Genes: (kb|g.1997.peg.402) or unknown genes and (kb|g.1997.peg.650))

40. Dipeptide transport via ABC system (ala-gln), EC 3.6.3.23, 3.A.1.5.-
   H2O [cytosol_0] + ATP [cytosol_0] + Ala-Gln [extracellular_0] -> ADP [cytosol_0] + Phosphate [cytosol_0] + H+ [cytosol_0] + Ala-Gln [cytosol_0]
   Genes: (kb|g.1997.peg.1552) or ((kb|g.1997.peg.992) or (kb|g.1997.peg.1087) or (kb|g.1997.peg.809)) or ((kb|g.1997.peg.8) or (kb|g.1997.peg.1398)) or ((kb|g.1997.peg.838) or (kb|g.1997.peg.1749) or (kb|g.1997.peg.932)) or ((kb|g.1997.peg.1756) or (kb|g.1997.peg.682))

41. L-valine transport in via proton symport
   H+ [extracellular_0] + L-Valine [extracellular_0] <-> H+ [cytosol_0] + L-Valine [cytosol_0]
   Genes: (kb|g.1997.peg.885) or (kb|g.1997.peg.524)

42. PIt8, EC 2.A.58.-.-
   Phosphate [extracellular_0] + 3 Na+ [extracellular_0] <-> Phosphate [cytosol_0] + 3 Na+ [cytosol_0]
   Genes: kb|g.1997.peg.1133

43. D-Glucose-ABC transport, EC 7.5.2.-
   H2O [cytosol_0] + ATP [cytosol_0] + D-Glucose [extracellular_0] -> ADP [cytosol_0] + Phosphate [cytosol_0] + D-Glucose [cytosol_0] + H+ [cytosol_0]
   Genes: kb|g.1997.peg.423

44. L-Arabinose-ABC transport
   H2O [cytosol_0] + ATP [cytosol_0] + L-Arabinose [extracellular_0] -> ADP [cytosol_0] + Phosphate [cytosol_0] + H+ [cytosol_0] + L-Arabinose [cytosol_0]
   Genes: kb|g.1997.peg.423

45. Hypoxanthine ion-coupled transport
   H+ [extracellular_0] + HYXN [extracellular_0] <-> H+ [cytosol_0] + HYXN [cytosol_0]
   Genes: kb|g.1997.peg.0

46. Potassium ABC transporter, EC 3.6.3.10, 3.6.3.12, 7.2.2.d
   H2O [cytosol_0] + ATP [cytosol_0] + K+ [extracellular_0] -> ADP [cytosol_0] + Phosphate [cytosol_0] + H+ [cytosol_0] + K+ [cytosol_0]
   Genes: (kb|g.1997.peg.134) or (kb|g.1997.peg.369) or (kb|g.1997.peg.929)

47. iron (II) transport via ABC system
   H2O [cytosol_0] + ATP [cytosol_0] + Fe2+ [extracellular_0] -> ADP [cytosol_0] + Phosphate [cytosol_0] + H+ [cytosol_0] + Fe2+ [cytosol_0]
   Genes: kb|g.1997.peg.146

48. Isethionate transport via ABC system
   H2O [cytosol_0] + ATP [cytosol_0] + Isethionate [extracellular_0] -> ADP [cytosol_0] + Phosphate [cytosol_0] + H+ [cytosol_0] + Isethionate [cytosol_0]
   Genes: unknown genes and (kb|g.1997.peg.650)

49. chlorideion transport out via diffusion
   Cl- [extracellular_0] <-> Cl- [cytosol_0]
   Genes: unknown gene

50. Biotin ABC transporter
   H2O [cytosol_0] + ATP [cytosol_0] + BIOT [extracellular_0] -> ADP [cytosol_0] + Phosphate [cytosol_0] + H+ [cytosol_0] + BIOT [cytosol_0]
   Genes: kb|g.1997.peg.350

51. Dipeptide transport via ABC system (gly-glu)
   H2O [cytosol_0] + ATP [cytosol_0] + gly-glu-L [extracellular_0] -> ADP [cytosol_0] + Phosphate [cytosol_0] + H+ [cytosol_0] + gly-glu-L [cytosol_0]
   Genes: (kb|g.1997.peg.1552) or ((kb|g.1997.peg.992) or (kb|g.1997.peg.1087) or (kb|g.1997.peg.809)) or ((kb|g.1997.peg.8) or (kb|g.1997.peg.1398)) or ((kb|g.1997.peg.838) or (kb|g.1997.peg.1749) or (kb|g.1997.peg.932)) or ((kb|g.1997.peg.1756) or (kb|g.1997.peg.682))

52. formate transport in via proton symport
   Formate [extracellular_0] + H+ [extracellular_0] <-> Formate [cytosol_0] + H+ [cytosol_0]
   Genes: kb|g.1997.peg.1046

53. Zinc-ABC transport, EC 3.A.1.15.-, 7.2.2.s
   H2O [cytosol_0] + ATP [cytosol_0] + Zn2+ [extracellular_0] -> ADP [cytosol_0] + Phosphate [cytosol_0] + Zn2+ [cytosol_0] + H+ [cytosol_0]
   Genes: (kb|g.1997.peg.915) and ((kb|g.1997.peg.558) or (kb|g.1997.peg.881)) and ((kb|g.1997.peg.3) or (kb|g.1997.peg.850) or (kb|g.1997.peg.1302))

54. Potassium uptake, EC 1.A.1.-.-
   K+ [extracellular_0] <-> K+ [cytosol_0]
   Genes: kb|g.1997.peg.1060

55. ethanesulfonate transport via ABC system
   H2O [cytosol_0] + ATP [cytosol_0] + ethanesulfonate [extracellular_0] -> ADP [cytosol_0] + Phosphate [cytosol_0] + H+ [cytosol_0] + ethanesulfonate [cytosol_0]
   Genes: unknown genes and (kb|g.1997.peg.650)

56. Dipeptide transport via ABC system (gly-gln), EC 3.6.3.23, 3.A.1.5.-
   H2O [cytosol_0] + ATP [cytosol_0] + Gly-Gln [extracellular_0] -> ADP [cytosol_0] + Phosphate [cytosol_0] + H+ [cytosol_0] + Gly-Gln [cytosol_0]
   Genes: (kb|g.1997.peg.1552) or ((kb|g.1997.peg.992) or (kb|g.1997.peg.1087) or (kb|g.1997.peg.809)) or ((kb|g.1997.peg.8) or (kb|g.1997.peg.1398)) or ((kb|g.1997.peg.838) or (kb|g.1997.peg.1749) or (kb|g.1997.peg.932)) or ((kb|g.1997.peg.1756) or (kb|g.1997.peg.682))

57. Branched chain amino acid:H+ symporter (Isoleucine)
   H+ [extracellular_0] + L-Isoleucine [extracellular_0] <-> H+ [cytosol_0] + L-Isoleucine [cytosol_0]
   Genes: (kb|g.1997.peg.885) or (kb|g.1997.peg.524)

58. Dipeptide transport via ABC system (gly-asn), EC 3.A.1.5.-
   H2O [cytosol_0] + ATP [cytosol_0] + gly-asn-L [extracellular_0] -> ADP [cytosol_0] + Phosphate [cytosol_0] + H+ [cytosol_0] + gly-asn-L [cytosol_0]
   Genes: (kb|g.1997.peg.1552) or ((kb|g.1997.peg.992) or (kb|g.1997.peg.1087) or (kb|g.1997.peg.809)) or ((kb|g.1997.peg.8) or (kb|g.1997.peg.1398)) or ((kb|g.1997.peg.838) or (kb|g.1997.peg.1749) or (kb|g.1997.peg.932)) or ((kb|g.1997.peg.1756) or (kb|g.1997.peg.682))

59. cadmium transport out via ABC system, EC 3.6.3.3, 3.6.3.46, 3.A.3.-.-
   H2O [cytosol_0] + ATP [cytosol_0] + Cd2+ [cytosol_0] -> ADP [cytosol_0] + Phosphate [cytosol_0] + H+ [cytosol_0] + Cd2+ [extracellular_0]
   Genes: (kb|g.1997.peg.1494) or (kb|g.1997.peg.835) or (kb|g.1997.peg.1170)

60. 2-dehydro-3-deoxy-D-gluconate transport via proton symport, reversible
   H+ [extracellular_0] + 2-keto-3-deoxygluconate [extracellular_0] <-> H+ [cytosol_0] + 2-keto-3-deoxygluconate [cytosol_0]
   Genes: kb|g.1997.peg.1513

61. L-methionine S-oxide transport via ABC system
   H2O [cytosol_0] + ATP [cytosol_0] + L-Methionine S-oxide [extracellular_0] -> ADP [cytosol_0] + Phosphate [cytosol_0] + H+ [cytosol_0] + L-Methionine S-oxide [cytosol_0]
   Genes: ((kb|g.1997.peg.106) or (kb|g.1997.peg.934)) and ((kb|g.1997.peg.29) or (kb|g.1997.peg.823)) and unknown gene

62. cysteate transport via ABC system
   H2O [cytosol_0] + ATP [cytosol_0] + L-Cysteate [extracellular_0] -> ADP [cytosol_0] + Phosphate [cytosol_0] + H+ [cytosol_0] + L-Cysteate [cytosol_0]
   Genes: unknown genes and (kb|g.1997.peg.650)

63. Mercury (Hg+2) ABC transporter
   H2O [cytosol_0] + ATP [cytosol_0] + Hg2+ [cytosol_0] -> ADP [cytosol_0] + Phosphate [cytosol_0] + H+ [cytosol_0] + Hg2+ [extracellular_0]
   Genes: (kb|g.1997.peg.1494) or (kb|g.1997.peg.835) or (kb|g.1997.peg.1170)

64. butanesulfonate transport via ABC system
   H2O [cytosol_0] + ATP [cytosol_0] + butanesulfonate [extracellular_0] -> ADP [cytosol_0] + Phosphate [cytosol_0] + H+ [cytosol_0] + butanesulfonate [cytosol_0]
   Genes: unknown genes and (kb|g.1997.peg.650)

65. sulfate transport in via proton symport, EC 2.A.53.-.-
   Sulfate [extracellular_0] + H+ [extracellular_0] <-> Sulfate [cytosol_0] + H+ [cytosol_0]
   Genes: unknown gene

66. Dipeptide transport via ABC system (ala-gly), EC 3.6.3.23, 3.A.1.5.-
   H2O [cytosol_0] + ATP [cytosol_0] + L-alanylglycine [extracellular_0] -> ADP [cytosol_0] + Phosphate [cytosol_0] + H+ [cytosol_0] + L-alanylglycine [cytosol_0]
   Genes: (kb|g.1997.peg.1552) or ((kb|g.1997.peg.992) or (kb|g.1997.peg.1087) or (kb|g.1997.peg.809)) or ((kb|g.1997.peg.8) or (kb|g.1997.peg.1398)) or ((kb|g.1997.peg.838) or (kb|g.1997.peg.1749) or (kb|g.1997.peg.932)) or ((kb|g.1997.peg.1756) or (kb|g.1997.peg.682))

67. MOPS transport via ABC system
   H2O [cytosol_0] + ATP [cytosol_0] + MOPS [extracellular_0] -> ADP [cytosol_0] + Phosphate [cytosol_0] + H+ [cytosol_0] + MOPS [cytosol_0]
   Genes: unknown genes and (kb|g.1997.peg.650)

68. L-tryptophan transport in via proton symport, EC 2.A.3.1.-
   L-Tryptophan [extracellular_0] + H+ [extracellular_0] <-> L-Tryptophan [cytosol_0] + H+ [cytosol_0]
   Genes: kb|g.1997.peg.1769

69. Dipeptide transport via ABC system (gly-met), EC 3.6.3.23, 3.A.1.5.-
   H2O [cytosol_0] + ATP [cytosol_0] + Gly-Met [extracellular_0] -> ADP [cytosol_0] + Phosphate [cytosol_0] + H+ [cytosol_0] + Gly-Met [cytosol_0]
   Genes: (kb|g.1997.peg.1552) or ((kb|g.1997.peg.992) or (kb|g.1997.peg.1087) or (kb|g.1997.peg.809)) or ((kb|g.1997.peg.8) or (kb|g.1997.peg.1398)) or ((kb|g.1997.peg.838) or (kb|g.1997.peg.1749) or (kb|g.1997.peg.932)) or ((kb|g.1997.peg.1756) or (kb|g.1997.peg.682))

70. glycine reversible transport via sodium symport
   Glycine [extracellular_0] + Na+ [extracellular_0] <-> Glycine [cytosol_0] + Na+ [cytosol_0]
   Genes: kb|g.1997.peg.1346

71. Uracil ion-coupled transport, EC 2.A.40.-.-
   H+ [extracellular_0] + Uracil [extracellular_0] <-> H+ [cytosol_0] + Uracil [cytosol_0]
   Genes: kb|g.1997.peg.1467

72. Lead (Pb+2) ABC transporter
   H2O [cytosol_0] + ATP [cytosol_0] + Pb [cytosol_0] -> ADP [cytosol_0] + Phosphate [cytosol_0] + H+ [cytosol_0] + Pb [extracellular_0]
   Genes: (kb|g.1997.peg.1494) or (kb|g.1997.peg.835) or (kb|g.1997.peg.1170)

73. cobalt transport in/out via permease (no H+)
   Co2+ [cytosol_0] <-> Co2+ [extracellular_0]
   Genes: kb|g.1997.peg.64

74. Maltose-ABC transport, EC 3.6.3.18, 3.6.3.19, 3.A.1.1.-
   H2O [cytosol_0] + ATP [cytosol_0] + Maltose [extracellular_0] -> ADP [cytosol_0] + Phosphate [cytosol_0] + H+ [cytosol_0] + Maltose [cytosol_0]
   Genes: kb|g.1997.peg.423

75. Gly-Phe ABC transporters, EC 3.A.1.5.-
   H2O [cytosol_0] + ATP [cytosol_0] + Gly-Phe [extracellular_0] -> ADP [cytosol_0] + Phosphate [cytosol_0] + Gly-Phe [cytosol_0]
   Genes: (kb|g.1997.peg.1552) or ((kb|g.1997.peg.992) or (kb|g.1997.peg.1087) or (kb|g.1997.peg.809)) or ((kb|g.1997.peg.8) or (kb|g.1997.peg.1398)) or ((kb|g.1997.peg.838) or (kb|g.1997.peg.1749) or (kb|g.1997.peg.932)) or ((kb|g.1997.peg.1756) or (kb|g.1997.peg.682))

76. Urea transport via facilitate diffusion
   Urea [extracellular_0] <-> Urea [cytosol_0]
   Genes: unknown gene

77. Putrescine-ABC transport, EC 3.6.3.31
   H2O [cytosol_0] + ATP [cytosol_0] + Putrescine [extracellular_0] -> ADP [cytosol_0] + Phosphate [cytosol_0] + H+ [cytosol_0] + Putrescine [cytosol_0]
   Genes: unknown gene and (kb|g.1997.peg.107) and unknown gene and (kb|g.1997.peg.287) and (kb|g.1997.peg.192) and unknown gene and (kb|g.1997.peg.661)

78. Dipeptide transport via ABC system (ala-thr), EC 3.A.1.5.-
   H2O [cytosol_0] + ATP [cytosol_0] + ala-L-Thr-L [extracellular_0] -> ADP [cytosol_0] + Phosphate [cytosol_0] + H+ [cytosol_0] + ala-L-Thr-L [cytosol_0]
   Genes: (kb|g.1997.peg.1552) or ((kb|g.1997.peg.992) or (kb|g.1997.peg.1087) or (kb|g.1997.peg.809)) or ((kb|g.1997.peg.8) or (kb|g.1997.peg.1398)) or ((kb|g.1997.peg.838) or (kb|g.1997.peg.1749) or (kb|g.1997.peg.932)) or ((kb|g.1997.peg.1756) or (kb|g.1997.peg.682))

79. D-Methionine-ABC transport, EC 7.4.2.j
   H2O [cytosol_0] + ATP [cytosol_0] + D-Methionine [extracellular_0] -> ADP [cytosol_0] + Phosphate [cytosol_0] + H+ [cytosol_0] + D-Methionine [cytosol_0]
   Genes: ((kb|g.1997.peg.106) or (kb|g.1997.peg.934)) and ((kb|g.1997.peg.29) or (kb|g.1997.peg.823)) and unknown gene

80. Dipeptide transport via ABC system (gly-pro-L), EC 3.A.1.5.-
   H2O [cytosol_0] + ATP [cytosol_0] + gly-pro-L [extracellular_0] -> ADP [cytosol_0] + Phosphate [cytosol_0] + H+ [cytosol_0] + gly-pro-L [cytosol_0]
   Genes: (kb|g.1997.peg.1552) or ((kb|g.1997.peg.992) or (kb|g.1997.peg.1087) or (kb|g.1997.peg.809)) or ((kb|g.1997.peg.8) or (kb|g.1997.peg.1398)) or ((kb|g.1997.peg.838) or (kb|g.1997.peg.1749) or (kb|g.1997.peg.932)) or ((kb|g.1997.peg.1756) or (kb|g.1997.peg.682))

81. riboflavin transport in/out via proton symport
   H+ [extracellular_0] + Riboflavin [extracellular_0] <-> H+ [cytosol_0] + Riboflavin [cytosol_0]
   Genes: kb|g.1997.peg.640

82. Branched chain amino acid:H+ symporter (Leucine)
   H+ [extracellular_0] + L-Leucine [extracellular_0] <-> H+ [cytosol_0] + L-Leucine [cytosol_0]
   Genes: (kb|g.1997.peg.885) or (kb|g.1997.peg.524)

83. Fe3+-ABC transport, EC 3.6.3.30, 7.2.2.e
   H2O [cytosol_0] + ATP [cytosol_0] + fe3 [extracellular_0] -> ADP [cytosol_0] + Phosphate [cytosol_0] + H+ [cytosol_0] + fe3 [cytosol_0]
   Genes: unknown gene

84. H2Ot5
   H2O [cytosol_0] -> H2O [extracellular_0]
   Genes: unknown gene

85. CO2 transport via diffusion
   CO2 [extracellular_0] <-> CO2 [cytosol_0]
   Genes: unknown gene

86. O2 transport via diffusion
   O2 [extracellular_0] <-> O2 [cytosol_0]
   Genes: unknown gene

87. Menaquinone transport
   Menaquinone 7 [extracellular_0] -> Menaquinone 7 [cytosol_0]
   Genes: unknown gene

88. M-diaminopimelic acid ABC transport, EC 7.4.2.-
   H2O [cytosol_0] + ATP [cytosol_0] + meso-2,6-Diaminopimelate [extracellular_0] -> ADP [cytosol_0] + Phosphate [cytosol_0] + H+ [cytosol_0] + meso-2,6-Diaminopimelate [cytosol_0]
   Genes: unknown gene

89. Thiamin-ABC transport, EC 7.6.2.p
   H2O [cytosol_0] + ATP [cytosol_0] + Thiamin [extracellular_0] -> ADP [cytosol_0] + Phosphate [cytosol_0] + H+ [cytosol_0] + Thiamin [cytosol_0]
   Genes: unknown gene

90. Octadecanoate transport via proton symport
   H+ [extracellular_0] + ocdca [extracellular_0] -> H+ [cytosol_0] + ocdca [cytosol_0]
   Genes: unknown gene

91. ATP-dependent permease AUS1
   Lanosterol [extracellular_0] -> Lanosterol [cytosol_0]
   Genes: unknown gene

92. NMN transport via NMN glycohydrolase, EC 3.2.2.14
   H2O [cytosol_0] + Nicotinamide ribonucleotide [extracellular_0] -> H+ [cytosol_0] + ribose-5-phosphate [cytosol_0] + Nicotinamide [cytosol_0]
   Genes: unknown gene

93. manganese transport in via proton symport, EC 2.A.55.-.-
   Mn2+ [extracellular_0] + H+ [extracellular_0] -> Mn2+ [cytosol_0] + H+ [cytosol_0]
   Genes: unknown gene

94. L-Lysine-ABC transport, EC 3.6.3.21
   H2O [cytosol_0] + ATP [cytosol_0] + L-Lysine [extracellular_0] -> ADP [cytosol_0] + Phosphate [cytosol_0] + L-Lysine [cytosol_0] + H+ [cytosol_0]
   Genes: unknown gene

95. NADH dehydrogenase (demethylmenaquinone-8 & 2.8 protons), EC 1.6.5.3
   NAD [cytosol_0] + 2.8 H+ [extracellular_0] + 2-Demethylmenaquinol 8 [cytosol_0] -> NADH [cytosol_0] + 3.8 H+ [cytosol_0] + 2-Demethylmenaquinone 8 [cytosol_0]
   Genes: unknown gene

96. S-Adenosyl-L-homocysteine transporter
   S-Ribosylhomocysteine [cytosol_0] -> S-Ribosylhomocysteine [extracellular_0]
   Genes: unknown gene

97. L-Arginine-ABC transport, EC 3.6.3.21, 3.A.1.3.-
   H2O [cytosol_0] + ATP [cytosol_0] + L-Arginine [extracellular_0] -> ADP [cytosol_0] + Phosphate [cytosol_0] + L-Arginine [cytosol_0] + H+ [cytosol_0]
   Genes: unknown gene

98. Heme-ABC transport
   H2O [cytosol_0] + ATP [cytosol_0] + Heme [extracellular_0] -> ADP [cytosol_0] + Phosphate [cytosol_0] + Heme [cytosol_0] + H+ [cytosol_0]
   Genes: unknown gene

99. Pantothenate sodium symporter
   PAN [extracellular_0] + Na+ [extracellular_0] -> PAN [cytosol_0] + Na+ [cytosol_0]
   Genes: unknown gene

100. FOLt
   H+ [extracellular_0] + Folate [extracellular_0] -> H+ [cytosol_0] + Folate [cytosol_0]
   Genes: unknown gene

101. calcium transport in/out via proton antiporter, EC 2.A.19.-.-
   Ca2+ [extracellular_0] + H+ [cytosol_0] -> Ca2+ [cytosol_0] + H+ [extracellular_0]
   Genes: unknown gene

102. magnesium transport in/out via permease (no H+), EC 1.A.35.-.-
   Mg [cytosol_0] <-> Mg [extracellular_0]
   Genes: (kb|g.1997.peg.64) or (kb|g.1997.peg.1420)

103. magnesium transport via ABC system, EC 3.6.3.2, 7.2.2.m
   H2O [cytosol_0] + ATP [cytosol_0] + Mg [extracellular_0] -> ADP [cytosol_0] + Phosphate [cytosol_0] + H+ [cytosol_0] + Mg [cytosol_0]
   Genes: unknown gene

104. Na+/malate symporter
   L-Malate [extracellular_0] + Na+ [extracellular_0] <-> L-Malate [cytosol_0] + Na+ [cytosol_0]
   Genes: kb|g.1997.peg.1610

105. malate-H+/Na+-lactate antiporter
   2 H+ [extracellular_0] + L-Malate [extracellular_0] + L-Lactate [cytosol_0] + Na+ [cytosol_0] <-> 2 H+ [cytosol_0] + L-Malate [cytosol_0] + L-Lactate [extracellular_0] + Na+ [extracellular_0]
   Genes: kb|g.1997.peg.1610

106. Na+ lactate / malate H+ antiporter
   H+ [cytosol_0] + L-Malate [cytosol_0] + D-Lactate [extracellular_0] + Na+ [extracellular_0] <-> H+ [extracellular_0] + L-Malate [extracellular_0] + D-Lactate [cytosol_0] + Na+ [cytosol_0]
   Genes: kb|g.1997.peg.1610

107. Copper transport via ABC system
   H2O [cytosol_0] + ATP [cytosol_0] + Cu2+ [extracellular_0] -> ADP [cytosol_0] + Phosphate [cytosol_0] + Cu2+ [cytosol_0] + H+ [cytosol_0]
   Genes: (kb|g.1997.peg.1494) or (kb|g.1997.peg.835) or (kb|g.1997.peg.1170)

108. Copper export via ATPase, EC 3.6.3.-, 3.6.3.4, 3.A.3.-.-
   H2O [cytosol_0] + ATP [cytosol_0] + Cu2+ [cytosol_0] -> ADP [cytosol_0] + Phosphate [cytosol_0] + Cu2+ [extracellular_0] + H+ [cytosol_0]
   Genes: (kb|g.1997.peg.1494) or (kb|g.1997.peg.835) or (kb|g.1997.peg.1170)

Subsystem: Transport